Polycyclic aromatic hydrocarbon degradation in Ruminococcus flavefaciens 17
Subsystem of Ruminococcus flavefaciens_17 (ewi-byte/CowmunityModel), a genome-scale metabolic model of Ruminococcus flavefaciens 17. It holds 3 reactions and 2 genes.
The model file names no subsystems; reactions are grouped by the subsystem or pathway that their identifiers have in BiGG, VMH, KEGG or MetaCyc, so a group may be only a fragment of its pathway.

- H2O + NAD + o-Formylbenzoic acid <-> NADH + 2 H+ + Phthalate in the cytosol_0. 2-formylbenzoate:NAD+ oxidoreductase (EC 1.2.1.78), encoded by fig|1030842.4.peg.1294.
- H2O + 2-Hydroxy-6-oxo-6-(2-carboxyphenyl)-hexa-2,4-dienoate <-> H+ + Oxopent-4-enoate + Phthalate in the cytosol_0. rxn07609 (EC 3.7.1.-), encoded by fig|1030842.4.peg.3135.
- H2O + NAD + 1-Hydroxy-2-naphthaldehyde <-> NADH + 2 H+ + 1-Hydroxy-2-naphthoate in the cytosol_0. rxn03921 (EC 1.2.1.-), encoded by fig|1030842.4.peg.1294.

Genes: fig|1030842.4.peg.1294, fig|1030842.4.peg.3135